Terpenoid backbone biosynthesis - Methanothermobacter sp. KEPCO-1
KEGG pathway metk00900
Organism: Methanothermobacter sp. KEPCO-1 (Prokaryotes > Archaea > Methanobacteriota > Methanothermobacter)
Projected from a reference pathway through KEGG orthologs, so not all of it need apply to this organism.
Only part of this genome's gene assignments is listed here.
Class: Metabolism > Metabolism of terpenoids and polyketides

C5 isoprenoid biosynthesis, mevalonate pathway, archaea (module M00849, complete in this genome)
1) Acetyl-CoA <=> Acetoacetyl-CoA. 2 Acetyl-CoA <=> CoA + Acetoacetyl-CoA (R00238, EC 2.3.1.9). Catalysed by acetyl-CoA C-acetyltransferase: FVF72_07580.
2) Acetoacetyl-CoA + Acetyl-CoA => (S)-3-Hydroxy-3-methylglutaryl-CoA. (S)-3-Hydroxy-3-methylglutaryl-CoA + CoA <=> Acetyl-CoA + H2O + Acetoacetyl-CoA (R01978, EC 2.3.3.10). Catalysed by hydroxymethylglutaryl-CoA synthase: FVF72_07585.
3) (S)-3-Hydroxy-3-methylglutaryl-CoA => (R)-Mevalonate. (R)-Mevalonate + CoA + 2 NADP+ <=> (S)-3-Hydroxy-3-methylglutaryl-CoA + 2 NADPH + 2 H+ (R02082, EC 1.1.1.34). Catalysed by hydroxymethylglutaryl-CoA reductase (NADPH): hmgA (FVF72_08715).
4) (R)-Mevalonate => (R)-5-Phosphomevalonate. ATP + (R)-Mevalonate <=> ADP + (R)-5-Phosphomevalonate (R02245, EC 2.7.1.36). Catalysed by mevalonate kinase: mvk (FVF72_01870).
5) (R)-5-Phosphomevalonate => trans-Anhydromevalonate 5-phosphate. (R)-5-Phosphomevalonate <=> trans-Anhydromevalonate 5-phosphate + H2O (R12894, EC 4.2.1.182). Catalysed by phosphomecalonate degydratase small subunit: FVF72_03975.
6) trans-Anhydromevalonate 5-phosphate => Isopentenyl phosphate. trans-Anhydromevalonate 5-phosphate <=> Isopentenyl phosphate + CO2 (R12895, EC 4.1.1.126). Catalysed by flavin prenyltransferase: FVF72_01570.
7) From the product of step 3: (R)-Mevalonate => (R)-Mevalonate 3-phosphate. Reaction R10779.
8) (R)-Mevalonate 3-phosphate => (R)-Mevalonate 3,5-bisphosphate. Reaction R10780.
9) (R)-Mevalonate 3,5-bisphosphate => Isopentenyl phosphate. Reaction R10781.
10) Isopentenyl phosphate => Isopentenyl diphosphate. ATP + Isopentenyl phosphate <=> ADP + Isopentenyl diphosphate (R10093, EC 2.7.4.26). Catalysed by isopentenyl phosphate kinase: FVF72_01865.
11) Isopentenyl diphosphate <=> Dimethylallyl diphosphate. Reaction R01123.

C10-C20 isoprenoid biosynthesis, bacteria (module M00364, partly present)
1) Dimethylallyl diphosphate + Isopentenyl diphosphate => Geranyl diphosphate. Dimethylallyl diphosphate + Isopentenyl diphosphate <=> Diphosphate + Geranyl diphosphate (R01658, EC 2.5.1.1). Catalysed by geranylgeranyl diphosphate synthase, type I: FVF72_01850.
2) Geranyl diphosphate + Isopentenyl diphosphate => trans,trans-Farnesyl diphosphate. Geranyl diphosphate + Isopentenyl diphosphate <=> Diphosphate + trans,trans-Farnesyl diphosphate (R02003, EC 2.5.1.10). Catalysed by geranylgeranyl diphosphate synthase, type I: FVF72_01850.
3) trans,trans-Farnesyl diphosphate + Isopentenyl diphosphate => Geranylgeranyl diphosphate. trans,trans-Farnesyl diphosphate + Isopentenyl diphosphate <=> Diphosphate + Geranylgeranyl diphosphate (R02061, EC 2.5.1.29). Catalysed by geranylgeranyl diphosphate synthase, type I: FVF72_01850.

Further reactions
  Geranylgeranyl diphosphate => tritrans,heptacis-Undecaprenyl diphosphate. Geranylgeranyl diphosphate + 7 Isopentenyl diphosphate <=> 7 Diphosphate + tritrans,heptacis-Undecaprenyl diphosphate (R09730, EC 2.5.1.89). Catalysed by tritrans,polycis-undecaprenyl-diphosphate synthase [geranylgeranyl-diphosphate specific]: uppS (FVF72_01145).

Modules complete in this genome
  C5 isoprenoid biosynthesis, mevalonate pathway, archaea (M00849)
